# Sulfur cycle - Methanolobus mangrovi
KEGG pathway mmav01320
Organism: Methanolobus mangrovi (Prokaryotes > Archaea > Methanobacteriota > Methanolobus)
Projected from a reference pathway through KEGG orthologs, so not all of it need apply to this organism.
Class: Pathway map

## Reactions
- Sulfate => Adenylyl sulfate. ATP + Sulfate <=> Diphosphate + Adenylyl sulfate (R00529, EC 2.7.7.4). Catalysed by sulfate adenylyltransferase subunit 1: cysN (RE476_01510); sulfate adenylyltransferase subunit 2: cysD (RE476_01505).
- 3'-Phosphoadenylyl sulfate => Sulfite. Thioredoxin + 3'-Phosphoadenylyl sulfate <=> Thioredoxin disulfide + Sulfite + Adenosine 3',5'-bisphosphate (R02021, EC 1.8.4.8). Catalysed by phosphoadenosine phosphosulfate reductase: RE476_01500, RE476_09685, RE476_12795.
- Hydrogen sulfide => L-Cysteine. O-Acetyl-L-serine + Hydrogen sulfide <=> L-Cysteine + Acetate (R00897, EC 2.5.1.47). Catalysed by cysteine synthase: cysK (RE476_10165).

## Modules complete in this genome
- Cysteine biosynthesis, serine => cysteine (M00021)
